One subsystem of Gut microbiome atlas model msp_0501, a genome-scale metabolic model of Megasphaera elsdenii (metagenomic species pangenome msp_0501): 6 reactions.
The model file names no subsystems; reactions are grouped by the subsystem or pathway that their identifiers have in BiGG, VMH, KEGG or MetaCyc, so a group may be only a fragment of its pathway.

1. N-Formylanthranilate amidohydrolase, EC 3.5.1.9
   H2O + Formylanthranilate <=> Formate + H+ + Anthranilate  (cytosol)

2. N-Formyl-L-kynurenine amidohydrolase, EC 3.5.1.9
   H2O + N-Formylkynurenine <=> Formate + H+ + L-Kynurenine  (cytosol)

3. Aryl-formylamine amidohydrolase, EC 3.5.1.9
   H2O + 5-Hydroxy-N-formylkynurenine <=> Formate + H+ + 5-Hydroxykynurenine  (cytosol)

4. Indole-3-acetaldehyde:NAD+ oxidoreductase, EC 1.2.1.3
   H2O + NAD + Indoleacetaldehyde => NADH + 2 H+ + Indoleacetate  (cytosol)

5. Indole-3-acetamide amidohydrolase, EC 3.5.1.4
   H2O + Indole-3-acetamide => NH3 + Indoleacetate  (cytosol)

6. 5-Hydroxyindoleacetaldehyde:NAD+ oxidoreductase, EC 1.2.1.3
   H2O + NAD + 5-Hydroxyindoleacetaldehyde => NADH + 2 H+ + 5-Hydroxyindoleacetate  (cytosol)

Subsystem: Tryptophan metabolism